A KEGG organism pathway
Organism: Sinorhizobium meliloti 1021 (Prokaryotes > Bacteria > Alphaproteobacteria > Sinorhizobium)
The steps and any description are KEGG's general ones. This genome's genes are matched to them by orthology.

## Reactions
* Digalactosylceramide => Galactosylceramide. Digalactosylceramide + H2O <=> Galactosylceramide + D-Galactose (R04019, EC 3.2.1.22). Catalysed by alpha-galactosidase: agaL2 (SM_b21643), melA (SM_b21648).
* Sulfatide => Galactosylceramide. Sulfatide + H2O <=> Galactosylceramide + Sulfate (R04856, EC 3.1.6.1). Catalysed by arylsulfatase: aslA1 (SM_b20915), SMa0943, SMa1683.
* Lactosylceramide => Glucosylceramide. Lactosylceramide + H2O <=> Glucosylceramide + D-Galactose (R03355, EC 3.2.1.23). Catalysed by beta-galactosidase: lacZ1 (SM_b21655).
* Gangliotriaosylceramide-II3 sulfate => Lactosylceramide sulfate. Gangliotriaosylceramide-II3 sulfate + H2O <=> Lactosylceramide sulfate + N-Acetyl-D-galactosamine (R12963, EC 3.2.1.52). Catalysed by hexosaminidase: hexA (SM_b21160).
* Globoside => alpha-D-Galactosyl-(1->4)-beta-D-galactosyl-(1->4)-beta-D-glucosyl-(1<->1)-ceramide. alpha-D-Galactosyl-(1->4)-beta-D-galactosyl-(1->4)-beta-D-glucosyl-(1<->1)-ceramide + N-Acetyl-D-galactosamine <=> Globoside + H2O (R04184, EC 3.2.1.52). Catalysed by hexosaminidase: hexA.
* alpha-D-Galactosyl-(1->4)-beta-D-galactosyl-(1->4)-beta-D-glucosyl-(1<->1)-ceramide => Lactosylceramide. alpha-D-Galactosyl-(1->4)-beta-D-galactosyl-(1->4)-beta-D-glucosyl-(1<->1)-ceramide + H2O <=> D-Galactose + Lactosylceramide (R03618, EC 3.2.1.22). Catalysed by alpha-galactosidase: agaL2, melA.
* N-Acetyl-D-galactosaminyl-(N-acetylneuraminyl)-D-galactosyl-D-glucosylceramide => GM3. N-Acetyl-D-galactosaminyl-(N-acetylneuraminyl)-D-galactosyl-D-glucosylceramide + H2O <=> GM3 + N-Acetyl-D-galactosamine (R04586, EC 3.2.1.52). Catalysed by hexosaminidase: hexA.
* GA2 => Lactosylceramide. GA2 + H2O <=> Lactosylceramide + N-Acetyl-D-galactosamine (R03492, EC 3.2.1.52). Catalysed by hexosaminidase: hexA.

Name of this pathway: Sphingolipid metabolism - Sinorhizobium meliloti 1021
KEGG pathway sme00600
Class: Metabolism > Lipid metabolism
